Sulfur metabolism in Saccharomyces cerevisiae S288C
Subsystem of Model Exported from COBRA Toolbox (hongzhonglu/yeast_GEM_multi_omics_analysis), a genome-scale metabolic model of Saccharomyces cerevisiae S288C. It holds 12 reactions and 11 genes.

1. thiosulfate:cyanide sulfurtranserase (r_4326)
   hydrogen cyanide + thiosulfate <-> 2 H+ + sulphite + thiocyanate  (cytoplasm)
   Genes: TUM1 [YOR251C] or RDL1 [YOR285W] or RDL2 [YOR286W]
   Note: added after new annotation (PR #142) | MetaNetX ID curated (PR #220) | model.S(606,3687) curated (PR #222)

2. hypotaurine:NAD+ oxidoreductase (r_4354)
   H2O + NAD + hypotaurine -> H+ + NADH + taurine  (cytoplasm)

3. FMNH2-dependent alkanesulfonate monooxygenase (r_4432)
   FMNH2 + oxygen + 2-hydroxyethane-1-sulfonate -> FMN + glycolaldehyde + 2 H+ + H2O + sulphite  (cytoplasm)

4. sulfite reductase (NADPH2) (r_1027)
   4 H+ + 3 NADPH + sulphite -> 3 H2O + hydrogen sulfide + 3 NADP(+)  (cytoplasm)
   Genes: MET10 [YFR030W] and MET5 [YJR137C]
   Note: model.S(601,786) curated (PR #222)

5. Hydrogen sulfide oxidation (r_4481)
   hydrogen sulfide + 2 oxygen -> H+ + sulphate  (cytoplasm)
   Note: added after the Biolog update (PR #149); general sulfur metabolism_S Source

6. sulfate adenylyltransferase (ADP) (r_1026)
   ADP + H+ + sulphate -> 5'-adenylyl sulfate + phosphate  (cytoplasm)
   Genes: APA1 [YCL050C]

7. adenylyl-sulfate kinase (r_0154)
   5'-adenylyl sulfate + ATP -> 3'-phospho-5'-adenylyl sulfate + ADP + H+  (cytoplasm)
   Genes: MET14 [YKL001C]

8. phosphoadenylyl-sulfate reductase (thioredoxin) (r_0883)
   3'-phospho-5'-adenylyl sulfate + TRX1 -> adenosine 3',5'-bismonophosphate + H+ + sulphite + TRX1 disulphide  (cytoplasm)
   Genes: (TRX2 [YGR209C] and MET16 [YPR167C]) or (TRX1 [YLR043C] and MET16 [YPR167C])
   Note: model.S(601,680) curated (PR #222)

9. 3',5'-bisphosphate nucleotidase (r_0032)
   adenosine 3',5'-bismonophosphate + H2O -> AMP + phosphate  (cytoplasm)
   Genes: MET22 [YOL064C]

10. 3-mercaptopyruvate sulfurtransferase (r_4703)
   TRX1 + 3-mercaptopyruvate <-> hydrogen sulfide + pyruvate + TRX1 disulphide  (cytoplasm)
   Genes: TUM1 [YOR251C]
   Note: Sulfur volatiles curation (PR #296)

11. trithionate thiosulfohydrolase (r_4707)
   H2O + trithionate <-> sulphate + thiosulfate  (cytoplasm)
   Note: Sulfur volatiles curation (PR #296)

12. L-cysteine:2-oxoglutarate aminotransferase (r_4702)
   2-oxoglutarate + L-cysteine <-> L-glutamate + 3-mercaptopyruvate  (cytoplasm)
   Note: Sulfur volatiles curation (PR #296)